1261065.4 (emmamglass/bacterialvaginosis_interactions): Riboflavin metabolism
Organism: Gardnerella vaginalis JCP8070
4 reactions and 3 genes.
The model file names no subsystems; reactions are grouped by the subsystem or pathway that their identifiers have in BiGG, VMH, KEGG or MetaCyc, so a group may be only a fragment of its pathway.
Identifiers like cpat:CLPA_c11640 are KEGG genes, often of other species, which seem to stand in for this genome's matching genes.

reaction | equation | compartment | EC | gene rule | PMID
rxn31834_c: 5-amino-6-(5-phosphoribitylamino)uracil phosphatase | 5-Amino-6--5-phosphoribitylaminouracil + H2O → 4--1-D-Ribitylamino-5-aminouracil + Phosphate | cytosol | 3.1.3.-, 3.1.3.104 | cpat:CLPA_c11640 | -
rxn32424_c: ATP:riboflavin 5'-phosphotransferase | Riboflavin + ATP ⇌ ADP + FMN | cytosol | 2.7.1.26 | gvg:HMPREF0421_20346 or sbr:SY1_23010 | -
rxn33129_c: ATP:FMN adenylyltransferase | ATP + FMN → FAD + PPi | cytosol | 2.7.7.2 | gvg:HMPREF0421_20346 or sbr:SY1_23010 | -
rxn00121_c: FAD nucleotidohydrolase | FAD + H2O → FMN + AMP + 2 H+ | cytosol | 3.6.1.18, 3.6.1.9 | - | -